One subsystem of KBase model GCF_000294715.1, a genome-scale metabolic model of Bartonella quintana RM-11: 9 reactions and 2 genes.
The model file names no subsystems; reactions are grouped by the subsystem or pathway that their identifiers have in BiGG, VMH, KEGG or MetaCyc, so a group may be only a fragment of its pathway.

1. GTP 8,9-hydrolase, EC 3.5.4.16
   H2O + GTP → Formamidopyrimidine nucleoside triphosphate  (cytosol)
   Genes: RM11_RS02820

2. formamidopyrimidine nucleoside triphosphate amidohydrolase, EC 3.5.4.16
   H2O + Formamidopyrimidine nucleoside triphosphate ⇌ Formate + H+ + 2,5-Diaminopyrimidine nucleoside triphosphate  (cytosol)
   Genes: RM11_RS02820

3. 2,5-Diaminopyrimidine nucleoside triphosphate mutase, EC 3.5.4.16
   2,5-Diaminopyrimidine nucleoside triphosphate ⇌ 2,5-Diamino-6-(5'-triphosphoryl-3',4'-trihydroxy-2'-oxopentyl)- amino-4-oxopyrimidine  (cytosol)
   Genes: RM11_RS02820

4. 2-Amino-4-hydroxy-6-(erythro-1,2,3-trihydroxypropyl) dihydropteridine triphosphate hydrolase, EC 3.5.4.16
   2,5-Diamino-6-(5'-triphosphoryl-3',4'-trihydroxy-2'-oxopentyl)- amino-4-oxopyrimidine → H2O + 7,8-Dihydroneopterin 3'-triphosphate  (cytosol)
   Genes: RM11_RS02820

5. 2-Amino-4-hydroxy-6-(erythro-1,2,3-trihydroxypropyl) dihydropteridine triphosphate phosphohydrolase (alkaline optimum), EC 3.1.3.1
   3 H2O + 7,8-Dihydroneopterin 3'-triphosphate → 3 Phosphate + 3 H+ + Dihydroneopterin  (cytosol)

6. 2-amino-4-hydroxy-6-(D-erythro-1,2,3-trihydroxypropyl)-7,8-dihydropteridine glycolaldehyde-lyase, EC 4.1.2.25
   Dihydroneopterin → Glycolaldehyde + 6-hydroxymethyl dihydropterin  (cytosol)

7. 2-amino-4-hydroxy-6-hydroxymethyl-7,8-dihydropteridine:4-aminobenzoate 2-amino-4-hydroxydihydropteridine-6-methenyltransferase, EC 2.5.1.15
   ABEE + 6-hydroxymethyl dihydropterin → H2O + Dihydropteroate  (cytosol)

8. 7,8-dihydropteroate:L-glutamate ligase (ADP-forming), EC 6.3.2.12, 6.3.2.17
   ATP + L-Glutamate + Dihydropteroate → ADP + Phosphate + H+ + Dihydrofolate  (cytosol)
   Genes: RM11_RS00165

9. Tetrahydrofolate:L-glutamate gamma-ligase (ADP-forming), EC 6.3.2.17
   ATP + L-Glutamate + Tetrahydrofolate → ADP + Phosphate + H+ + THF-L-glutamate  (cytosol)
   Genes: RM11_RS00165

Genes: RM11_RS02820, RM11_RS00165

Subsystem: Folate biosynthesis